One subsystem of tarmod2 (hongzhonglu/AlphaGEM), a genome-scale metabolic model of Saccharomyces cerevisiae S288C: 11 reactions and 9 genes.

reaction | equation | compartment | EC | gene rule | PMID
N-acteylglutamate synthase | acetyl-CoA + L-glutamate ⇌ CoA + H+ + N-acetyl-L-glutamate | mitochondrion | 2.3.1.1, 2.3.1.35 | Q59MB6 or Q5AH38 | -
acetylglutamate kinase | ATP + N-acetyl-L-glutamate → ADP + N-acetyl-L-gamma-glutamyl phosphate | mitochondrion | 1.2.1.38, 2.7.2.8 | A0A1D8PEI6 | -
N-acetyl-g-glutamyl-phosphate reductase | H+ + N-acetyl-L-gamma-glutamyl phosphate + NADPH → 2-acetamido-5-oxopentanoate + NADP(+) + phosphate | mitochondrion | 1.2.1.38, 2.7.2.8 | A0A1D8PEI6 | -
acteylornithine transaminase | 2-acetamido-5-oxopentanoate + L-glutamate → 2-oxoglutarate + N(2)-acetyl-L-ornithine | mitochondrion | 2.6.1.11 | A0A1D8PM83 | -
ornithine transacetylase | L-glutamate + N(2)-acetyl-L-ornithine → N-acetyl-L-glutamate + ornithine | mitochondrion | 2.3.1.1, 2.3.1.35 | Q5AH38 | -
allophanate hydrolase | 3 H+ + H2O + urea-1-carboxylic acid → 2 ammonium + 2 CO2 | cytosol | 3.5.1.54, 6.3.4.6 | A0A1D8PDC6 | -
arginase | H2O + L-arginine → ornithine + urea | cytosol | 3.5.3.1 | A0A1D8PP00 | -
ornithine carbamoyltransferase | carbamoyl phosphate + ornithine → H+ + L-citrulline + phosphate | cytosol | 2.1.3.3 | Q5ABU0 | -
argininosuccinate synthase | ATP + L-aspartate + L-citrulline ⇌ (N(omega)-L-arginino)succinic acid + AMP + diphosphate + H+ | cytosol | 6.3.4.5 | A0A1D8PRR5 | 35347
argininosuccinate lyase | (N(omega)-L-arginino)succinic acid ⇌ fumarate + L-arginine | cytosol | 4.3.2.1 | Q59R31 | -
urea carboxylase | ATP + bicarbonate + urea → ADP + H+ + phosphate + urea-1-carboxylic acid | cytosol | 3.5.1.54, 6.3.4.6 | A0A1D8PDC6 | -

Subsystem: Arginine biosynthesis